Exchange and demand reactions in an organism or community that the file does not name
Subsystem of iAF1260 (Alef125/Biology), a genome-scale metabolic model of an organism or community that the file does not name. It holds 154 reactions.

Boundary reactions, cytosol, leaves the system: Aminoacetaldehyde; 4-hydroxy-5-methyl-3(2H)-furanone; Oxamate.

Boundary reactions, extracellular space, leaves the system: (R)-Propane-1,2-diol; (S)-Propane-1,2-diol; 1,4-alpha-D-glucan; 2',3'-Cyclic AMP; 2',3'-Cyclic CMP; 2',3'-Cyclic GMP; 2',3'-Cyclic UMP; 2,3-diaminopropionate; Meso-2,6-Diaminoheptanedioate; 3,4-Dihydroxyphenylacetaldehyde; 3 AMP C10H12N5O7P; 3 CMP C9H12N3O8P; Guanosine 3 phosphate C10H12N5O8P; 3-hydroxycinnamic acid; 3-(3-hydroxy-phenyl)propionate; 3 UMP C9H11N2O9P; 5-Dehydro-D-gluconate; N-Acetyl-D-galactosamine 1-phosphate; N-Acetyl-D-glucosamine 1-phosphate; N-Acetylmuramate; 4-Amino-4-deoxy-L-arabinose modified core oligosaccharide lipid A; O-Acetyl-L-serine; Silver; Agmatine; ala-B; ala-D; ala-L; all-D; N-Acetyl-D-glucosamine(anhydrous)N-Acetylmuramic acid; arab-L; Aerobactin minus Fe3; arbtn-fe3; arg-L; ascb-L; asn-L; asp-L; Core oligosaccharide lipid A; Coprogen; cpgn-un; Cu+; Hydrogen cyanide; cys-D; cys-L; dad-2; DAMP C10H12N5O6P; Decanoate (n-C10:0); DCMP C9H12N3O7P; DGMP C10H12N5O7P; Dihydroxyacetone; DIMP C10H12N4O7P; DUMP C9H11N2O8P; (enterobacterial common antigen)x4 core oligosaccharide lipid A; Phosphoethanolamine KDO(2)-lipid (A); Enterochelin; D-Fructose 6-phosphate; Fe(III)dicitrate; Ferric 2,3-dihydroxybenzoylserine; Fe(III)hydroxamate; fe3hox-un; fecrm-un; Fe-enterobactin; Generic ferrioxamine-Fe-III; feoxam-un; Fructoselysine; fuc-L; D-Glucose 1-phosphate; Sn-Glycero-3-phosphocholine; Sn-Glycero-3-phosphoethanolamine; Glycerophosphoglycerol; Sn-Glycero-3-phospho-1-inositol; Glycerophosphoserine; Alpha-D-Galactose 1-phosphate; gal-bD; galct-D; galctn-D; galctn-L; D-Glucosamine 6-phosphate; GDP C10H12N5O11P2; D-Glucuronate 1-phosphate; gln-L; glu-L; D-Glyceraldehyde; Glycerol 2-phosphate; (R)-Glycerate; GMP C10H12N5O8P; Hepta-acylated core oligosaccharide lipid A (E. coli); Hepta-acylated KDO(2)-lipid (A); Hexadecenoate (n-C16:1); his-L; hom-L; Hexanoate (n-C6:0); idon-L; ile-L; IMP C10H11N4O8P; KDO(2)-lipid IV(A); lac-D; lac-L; L-alanine-D-glutamate-meso-2,6-diaminoheptanedioate; L-alanine-D-glutamate-meso-2,6-diaminoheptanedioate-D-alanine; leu-L; KDO(2)-lipid (A); Cold adapted KDO(2)-lipid (A); lys-L; lyx-L; mal-D; mal-L; Maltopentaose; Maltotetraose; 2(alpha-D-Mannosyl)-D-glycerate; met-D; met-L; metsox-R-L; metsox-S-L; Myo-Inositol hexakisphosphate; S-Methyl-L-methionine; (O16 antigen)x4 core oligosaccharide lipid A; Superoxide anion; Octanoate (n-C8:0); Phenylacetaldehyde; phe-L; (R)-Pantothenate; L-Prolinylglycine; pro-L; Psicoselysine; pser-L; Alpha-D-Ribose 5-phosphate; rib-D; sbt-D; ser-D; ser-L; Sulfur dioxide; tartr-L; Thiocyanate; thr-L; L-Threonine O-3-phosphate; trp-L; Tetradecenoate (n-C14:1); tyr-L; Phosphotyrosine; UDP-N-acetyl-D-glucosamine; UDP-N-acetyl-D-galactosamine; UDPglucose; UDPgalactose; UDP-D-glucuronate; UMP C9H11N2O9P; val-L; Xanthosine 5'-phosphate; xyl-D; xylu-L.

Boundary reactions, extracellular space, both ways: glc-D; Tungstate.